Formation and hydrolysis of cholesterol esters in Homo sapiens
Subsystem of blankName (saracardoso/Metabolic_Models), a genome-scale metabolic model of Homo sapiens. It holds 173 reactions and 4 genes.

- cholesterol-ester-laur + H2O -> cholesterol + H+ + lauric acid in the lysosome. MAR03538 (EC 3.1.1.13), encoded by LIPA or CEL. Closed in the default model.
- cholesterol-ester-tridec + H2O -> cholesterol + H+ + tridecylic acid in the lysosome. MAR03539 (EC 3.1.1.13), encoded by LIPA or CEL. Closed in the default model.
- cholesterol-ester-myrist + H2O -> cholesterol + H+ + myristic acid in the lysosome. MAR03540 (EC 3.1.1.13), encoded by LIPA or CEL. Closed in the default model.
- cholesterol-ester-9-tetrade + H2O -> (9E)-tetradecenoic acid + cholesterol + H+ in the lysosome. MAR03541 (EC 3.1.1.13), encoded by LIPA or CEL. Closed in the default model.
- cholesterol-ester-7-tetrade + H2O -> (7Z)-tetradecenoic acid + cholesterol + H+ in the lysosome. MAR03542 (EC 3.1.1.13), encoded by LIPA or CEL. Closed in the default model.
- cholesterol-ester-5-tetra + H2O -> cholesterol + H+ + physeteric acid in the lysosome. MAR03543 (EC 3.1.1.13), encoded by LIPA or CEL. Closed in the default model.
- cholesterol-ester-penta + H2O -> cholesterol + H+ + pentadecylic acid in the lysosome. MAR03544 (EC 3.1.1.13), encoded by LIPA or CEL. Closed in the default model.
- cholesterol-ester-palm + H2O -> cholesterol + H+ + palmitate in the lysosome. MAR03545 (EC 3.1.1.13), encoded by LIPA or CEL. PMID 11230747, 8112342. Closed in the default model.
- cholesterol-ester-7-hexa + H2O -> 7-palmitoleic acid + cholesterol + H+ in the lysosome. MAR03546 (EC 3.1.1.13), encoded by LIPA or CEL. Closed in the default model.
- cholesterol-ester-palmn + H2O -> cholesterol + H+ + palmitolate in the lysosome. MAR03547 (EC 3.1.1.13), encoded by LIPA or CEL. Closed in the default model.
- cholesterol-ester-hepta + H2O -> cholesterol + H+ + margaric acid in the lysosome. MAR03548 (EC 3.1.1.13), encoded by LIPA or CEL. Closed in the default model.
- cholesterol-ester-10-hepta + H2O -> (10Z)-heptadecenoic acid + cholesterol + H+ in the lysosome. MAR03549 (EC 3.1.1.13), encoded by LIPA or CEL. Closed in the default model.
- cholesterol-ester-9-heptade + H2O -> 9-heptadecylenic acid + cholesterol + H+ in the lysosome. MAR03550 (EC 3.1.1.13), encoded by LIPA or CEL. Closed in the default model.
- cholesterol-ester-stea + H2O -> cholesterol + H+ + stearate in the lysosome. MAR03551 (EC 3.1.1.13), encoded by LIPA or CEL. PMID 11230747, 8112342. Closed in the default model.
- cholesterol-ester-ol + H2O -> cholesterol + H+ + oleate in the lysosome. MAR03552 (EC 3.1.1.13), encoded by LIPA or CEL. PMID 11230747, 8112342. Closed in the default model.
- cholesterol-ester-13-octade + H2O -> (13Z)-octadecenoic acid + cholesterol + H+ in the lysosome. MAR03553 (EC 3.1.1.13), encoded by LIPA or CEL. Closed in the default model.
- cholesterol-ester-cis-vac + H2O -> cholesterol + cis-vaccenic acid + H+ in the lysosome. MAR03554 (EC 3.1.1.13), encoded by LIPA or CEL. Closed in the default model.
- cholesterol-ester-9-octa + H2O -> cholesterol + elaidate + H+ in the lysosome. MAR03555 (EC 3.1.1.13), encoded by LIPA or CEL. Closed in the default model.
- cholesterol-ester-7-octade + H2O -> (7Z)-octadecenoic acid + cholesterol + H+ in the lysosome. MAR03556 (EC 3.1.1.13), encoded by LIPA or CEL. Closed in the default model.
- cholesterol-ester-6,9-octa + H2O -> (6Z,9Z)-octadecadienoic acid + cholesterol + H+ in the lysosome. MAR03557 (EC 3.1.1.13), encoded by LIPA or CEL. Closed in the default model.
- cholesterol-ester-nanode + H2O -> cholesterol + H+ + nonadecylic acid in the lysosome. MAR03558 (EC 3.1.1.13), encoded by LIPA or CEL. Closed in the default model.
- cholesterol-ester-eico + H2O -> cholesterol + eicosanoate + H+ in the lysosome. MAR03559 (EC 3.1.1.13), encoded by LIPA or CEL. Closed in the default model.
- cholesterol-ester-13-eicose + H2O -> (13Z)-eicosenoic acid + cholesterol + H+ in the lysosome. MAR03560 (EC 3.1.1.13), encoded by LIPA or CEL. Closed in the default model.
- cholesterol-ester-11-eico + H2O -> cholesterol + cis-gondoic acid + H+ in the lysosome. MAR03561 (EC 3.1.1.13), encoded by LIPA or CEL. Closed in the default model.
- cholesterol-ester-9-eicose + H2O -> 9-eicosenoic acid + cholesterol + H+ in the lysosome. MAR03562 (EC 3.1.1.13), encoded by LIPA or CEL. Closed in the default model.
- cholesterol-ester-8,11-eico + H2O -> 8,11-eicosadienoic acid + cholesterol + H+ in the lysosome. MAR03563 (EC 3.1.1.13), encoded by LIPA or CEL. Closed in the default model.
- cholesterol-ester-5,8,11-eico + H2O -> cholesterol + H+ + mead acid in the lysosome. MAR03564 (EC 3.1.1.13), encoded by LIPA or CEL. Closed in the default model.
- cholesterol-ester-heneico + H2O -> cholesterol + H+ + henicosanoic acid in the lysosome. MAR03565 (EC 3.1.1.13), encoded by LIPA or CEL. Closed in the default model.
- cholesterol-ester-docosa + H2O -> behenic acid + cholesterol + H+ in the lysosome. MAR03566 (EC 3.1.1.13), encoded by LIPA or CEL. Closed in the default model.
- cholesterol-ester-13-docose + H2O -> cholesterol + cis-erucic acid + H+ in the lysosome. MAR03567 (EC 3.1.1.13), encoded by LIPA or CEL. Closed in the default model.
- cholesterol-ester-11-docose + H2O -> cholesterol + cis-cetoleic acid + H+ in the lysosome. MAR03568 (EC 3.1.1.13), encoded by LIPA or CEL. Closed in the default model.
- cholesterol-ester-trico + H2O -> cholesterol + H+ + tricosanoic acid in the lysosome. MAR03569 (EC 3.1.1.13), encoded by LIPA or CEL. Closed in the default model.
- cholesterol-ester-tetraco + H2O -> cholesterol + H+ + lignocerate in the lysosome. MAR03570 (EC 3.1.1.13), encoded by LIPA or CEL. Closed in the default model.
- cholesterol-ester-15-tetra + H2O -> cholesterol + H+ + nervonic acid in the lysosome. MAR03571 (EC 3.1.1.13), encoded by LIPA or CEL. Closed in the default model.
- cholesterol-ester-hexacosa + H2O -> cerotic acid + cholesterol + H+ in the lysosome. MAR03572 (EC 3.1.1.13), encoded by LIPA or CEL. Closed in the default model.
- cholesterol-ester-hexecose + H2O -> cholesterol + H+ + ximenic acid in the lysosome. MAR03573 (EC 3.1.1.13), encoded by LIPA or CEL. Closed in the default model.
- cholesterol-ester-linolen + H2O -> cholesterol + H+ + linolenate in the lysosome. MAR03574 (EC 3.1.1.13), encoded by LIPA or CEL. Closed in the default model.
- cholesterol-ester-6,9,12,15-octa + H2O -> cholesterol + H+ + stearidonic acid in the lysosome. MAR03575 (EC 3.1.1.13), encoded by LIPA or CEL. Closed in the default model.
- cholesterol-ester-8,11,14,17-eico + H2O -> cholesterol + H+ + omega-3-arachidonic acid in the lysosome. MAR03576 (EC 3.1.1.13), encoded by LIPA or CEL. Closed in the default model.
- cholesterol-ester-5,8,11,14,17-eico + H2O -> cholesterol + EPA + H+ in the lysosome. MAR03577 (EC 3.1.1.13), encoded by LIPA or CEL. Closed in the default model.
- cholesterol-ester-7,10,13,16,19-docosa + H2O -> cholesterol + DPA + H+ in the lysosome. MAR03578 (EC 3.1.1.13), encoded by LIPA or CEL. Closed in the default model.
- cholesterol-ester-9,12,15,18,21-tetra + H2O -> (9Z,12Z,15Z,18Z,21Z)-TPA + cholesterol + H+ in the lysosome. MAR03579 (EC 3.1.1.13), encoded by LIPA or CEL. Closed in the default model.
- cholesterol-ester-6,9,12,15,18,21-tetra + H2O -> (6Z,9Z,12Z,15Z,18Z,21Z)-THA + cholesterol + H+ in the lysosome. MAR03580 (EC 3.1.1.13), encoded by LIPA or CEL. Closed in the default model.
- cholesterol-ester-4,7,10,13,16,19-doco + H2O -> cholesterol + DHA + H+ in the lysosome. MAR03581 (EC 3.1.1.13), encoded by LIPA or CEL. Closed in the default model.
- cholesterol-ester-11,14,17-eico + H2O -> (11Z,14Z,17Z)-eicosatrienoic acid + cholesterol + H+ in the lysosome. MAR03582 (EC 3.1.1.13), encoded by LIPA or CEL. Closed in the default model.
- cholesterol-ester-13,16,19-doco + H2O -> 13,16,19-docosatrienoic acid + cholesterol + H+ in the lysosome. MAR03583 (EC 3.1.1.13), encoded by LIPA or CEL. Closed in the default model.
- cholesterol-ester-10,13,16,19-docosa + H2O -> 10,13,16,19-docosatetraenoic acid + cholesterol + H+ in the lysosome. MAR03584 (EC 3.1.1.13), encoded by LIPA or CEL. Closed in the default model.
- cholesterol-ester-12,15,18,21-tetracosa + H2O -> 12,15,18,21-tetracosatetraenoic acid + cholesterol + H+ in the lysosome. MAR03585 (EC 3.1.1.13), encoded by LIPA or CEL. Closed in the default model.
- cholesterol-ester-lin + H2O -> cholesterol + H+ + linoleate in the lysosome. MAR03586 (EC 3.1.1.13), encoded by LIPA or CEL. PMID 11230747, 8112342. Closed in the default model.
- cholesterol-ester-gamma-lin + H2O -> cholesterol + gamma-linolenate + H+ in the lysosome. MAR03587 (EC 3.1.1.13), encoded by LIPA or CEL. Closed in the default model.
- cholesterol-ester-dihomo-gamma + H2O -> cholesterol + dihomo-gamma-linolenate + H+ in the lysosome. MAR03588 (EC 3.1.1.13), encoded by LIPA or CEL. Closed in the default model.
- cholesterol-ester-arach + H2O -> arachidonate + cholesterol + H+ in the lysosome. MAR03589 (EC 3.1.1.13), encoded by LIPA or CEL. PMID 11230747, 8112342. Closed in the default model.
- cholesterol-ester-7,10,13,16-docosa + H2O -> adrenic acid + cholesterol + H+ in the lysosome. MAR03590 (EC 3.1.1.13), encoded by LIPA or CEL. Closed in the default model.
- cholesterol-ester-9,12,15,18-tetraco + H2O -> (9Z,12Z,15Z,18Z)-TTA + cholesterol + H+ in the lysosome. MAR03591 (EC 3.1.1.13), encoded by LIPA or CEL. Closed in the default model.
- cholesterol-ester-6,9,12,15,18-tetraco + H2O -> (6Z,9Z,12Z,15Z,18Z)-TPA + cholesterol + H+ in the lysosome. MAR03592 (EC 3.1.1.13), encoded by LIPA or CEL. Closed in the default model.
- cholesterol-ester-4,7,10,13,16-docosa + H2O -> (4Z,7Z,10Z,13Z,16Z)-DPA + cholesterol + H+ in the lysosome. MAR03593 (EC 3.1.1.13), encoded by LIPA or CEL. Closed in the default model.
- cholesterol-ester-11,14-eicosa + H2O -> (11Z,14Z)-eicosadienoic acid + cholesterol + H+ in the lysosome. MAR03594 (EC 3.1.1.13), encoded by LIPA or CEL. Closed in the default model.
- cholesterol-ester-13,16-docosa + H2O -> (13Z,16Z)-docosadienoic acid + cholesterol + H+ in the lysosome. MAR03595 (EC 3.1.1.13), encoded by LIPA or CEL. Closed in the default model.
- cholesterol-ester-10,13,16-docosa + H2O -> 10,13,16-docosatriynoic acid + cholesterol + H+ in the lysosome. MAR03596 (EC 3.1.1.13), encoded by LIPA or CEL. Closed in the default model.
- cholesterol + lauroyl-CoA -> cholesterol-ester-laur + CoA in the endoplasmic reticulum. MAR03625 (EC 2.3.1.26), encoded by SOAT1 or SOAT2.
- cholesterol-ester-laur + H2O -> cholesterol + H+ + lauric acid in the endoplasmic reticulum. MAR03684 (EC 3.1.1.13), encoded by LIPA or CEL. Closed in the default model.
- cholesterol + tridecanoyl-CoA -> cholesterol-ester-tridec + CoA in the endoplasmic reticulum. MAR03626 (EC 2.3.1.26), encoded by SOAT1 or SOAT2.
- cholesterol-ester-tridec + H2O -> cholesterol + H+ + tridecylic acid in the endoplasmic reticulum. MAR03685 (EC 3.1.1.13), encoded by LIPA or CEL. Closed in the default model.
- cholesterol + myristoyl-CoA -> cholesterol-ester-myrist + CoA in the endoplasmic reticulum. MAR03627 (EC 2.3.1.26), encoded by SOAT1 or SOAT2.
- cholesterol-ester-myrist + H2O -> cholesterol + H+ + myristic acid in the endoplasmic reticulum. MAR03686 (EC 3.1.1.13), encoded by LIPA or CEL. Closed in the default model.
- (9E)-tetradecenoyl-CoA + cholesterol -> cholesterol-ester-9-tetrade + CoA in the endoplasmic reticulum. MAR03628 (EC 2.3.1.26), encoded by SOAT1 or SOAT2.
- cholesterol-ester-9-tetrade + H2O -> (9E)-tetradecenoic acid + cholesterol + H+ in the endoplasmic reticulum. MAR03687 (EC 3.1.1.13), encoded by LIPA or CEL. Closed in the default model.
- (7Z)-tetradecenoyl-CoA + cholesterol -> cholesterol-ester-7-tetrade + CoA in the endoplasmic reticulum. MAR03629 (EC 2.3.1.26), encoded by SOAT1 or SOAT2.
- cholesterol-ester-7-tetrade + H2O -> (7Z)-tetradecenoic acid + cholesterol + H+ in the endoplasmic reticulum. MAR03688 (EC 3.1.1.13), encoded by LIPA or CEL. Closed in the default model.
- 5-tetradecenoyl-CoA + cholesterol -> cholesterol-ester-5-tetra + CoA in the endoplasmic reticulum. MAR03630 (EC 2.3.1.26), encoded by SOAT1 or SOAT2.
- cholesterol-ester-5-tetra + H2O -> cholesterol + H+ + physeteric acid in the endoplasmic reticulum. MAR03689 (EC 3.1.1.13), encoded by LIPA or CEL. Closed in the default model.
- cholesterol + pentadecanoyl-CoA -> cholesterol-ester-penta + CoA in the endoplasmic reticulum. MAR03631 (EC 2.3.1.26), encoded by SOAT1 or SOAT2.
- cholesterol-ester-penta + H2O -> cholesterol + H+ + pentadecylic acid in the endoplasmic reticulum. MAR03690 (EC 3.1.1.13), encoded by LIPA or CEL. Closed in the default model.
- cholesterol + palmitoyl-CoA -> cholesterol-ester-palm + CoA in the endoplasmic reticulum. MAR03632 (EC 2.3.1.26), encoded by SOAT1 or SOAT2. PMID 2760547, 7822296, 9242919.
- cholesterol-ester-palm + H2O -> cholesterol + H+ + palmitate in the endoplasmic reticulum. MAR03691 (EC 3.1.1.13), encoded by LIPA or CEL. PMID 11230747, 8112342. Closed in the default model.
- 7-hexadecenoyl-CoA + cholesterol -> cholesterol-ester-7-hexa + CoA in the endoplasmic reticulum. MAR03633 (EC 2.3.1.26), encoded by SOAT1 or SOAT2.
- cholesterol-ester-7-hexa + H2O -> 7-palmitoleic acid + cholesterol + H+ in the endoplasmic reticulum. MAR03692 (EC 3.1.1.13), encoded by LIPA or CEL. Closed in the default model.
- cholesterol + palmitoleoyl-CoA -> cholesterol-ester-palmn + CoA in the endoplasmic reticulum. MAR03634 (EC 2.3.1.26), encoded by SOAT1 or SOAT2. PMID 2760547, 7822296, 9242919.
- cholesterol-ester-palmn + H2O -> cholesterol + H+ + palmitolate in the endoplasmic reticulum. MAR03693 (EC 3.1.1.13), encoded by LIPA or CEL. PMID 11230747, 8112342. Closed in the default model.
- cholesterol + heptadecanoyl-CoA -> cholesterol-ester-hepta + CoA in the endoplasmic reticulum. MAR03635 (EC 2.3.1.26), encoded by SOAT1 or SOAT2.
- cholesterol-ester-hepta + H2O -> cholesterol + H+ + margaric acid in the endoplasmic reticulum. MAR03694 (EC 3.1.1.13), encoded by LIPA or CEL. Closed in the default model.
- (10Z)-heptadecenoyl-CoA + cholesterol -> cholesterol-ester-10-hepta + CoA in the endoplasmic reticulum. MAR03636 (EC 2.3.1.26), encoded by SOAT1 or SOAT2.
- cholesterol-ester-10-hepta + H2O -> (10Z)-heptadecenoic acid + cholesterol + H+ in the endoplasmic reticulum. MAR03695 (EC 3.1.1.13), encoded by LIPA or CEL. Closed in the default model.
- 9-heptadecenoyl-CoA + cholesterol -> cholesterol-ester-9-heptade + CoA in the endoplasmic reticulum. MAR03637 (EC 2.3.1.26), encoded by SOAT1 or SOAT2.
- cholesterol-ester-9-heptade + H2O -> 9-heptadecylenic acid + cholesterol + H+ in the endoplasmic reticulum. MAR03696 (EC 3.1.1.13), encoded by LIPA or CEL. Closed in the default model.
- cholesterol + stearoyl-CoA -> cholesterol-ester-stea + CoA in the endoplasmic reticulum. MAR03638 (EC 2.3.1.26), encoded by SOAT1 or SOAT2. PMID 2760547, 7822296, 9242919.
- cholesterol-ester-stea + H2O -> cholesterol + H+ + stearate in the endoplasmic reticulum. MAR03697 (EC 3.1.1.13), encoded by LIPA or CEL. PMID 11230747, 8112342. Closed in the default model.
- (13Z)-octadecenoyl-CoA + cholesterol -> cholesterol-ester-13-octade + CoA in the endoplasmic reticulum. MAR03639 (EC 2.3.1.26), encoded by SOAT1 or SOAT2.
- cholesterol-ester-13-octade + H2O -> (13Z)-octadecenoic acid + cholesterol + H+ in the endoplasmic reticulum. MAR03698 (EC 3.1.1.13), encoded by LIPA or CEL. Closed in the default model.
- cholesterol + cis-vaccenoyl-CoA -> cholesterol-ester-cis-vac + CoA in the endoplasmic reticulum. MAR03640 (EC 2.3.1.26), encoded by SOAT1 or SOAT2.
- cholesterol-ester-cis-vac + H2O -> cholesterol + cis-vaccenic acid + H+ in the endoplasmic reticulum. MAR03699 (EC 3.1.1.13), encoded by LIPA or CEL. Closed in the default model.
- cholesterol + oleoyl-CoA -> cholesterol-ester-ol + CoA in the endoplasmic reticulum. MAR03641 (EC 2.3.1.26), encoded by SOAT1 or SOAT2. PMID 2760547, 7822296, 9242919.
- cholesterol-ester-ol + H2O -> cholesterol + H+ + oleate in the endoplasmic reticulum. MAR03700 (EC 3.1.1.13), encoded by LIPA or CEL. PMID 11230747, 8112342. Closed in the default model.
- (9E)-octadecenoyl-CoA + cholesterol -> cholesterol-ester-9-octa + CoA in the endoplasmic reticulum. MAR03642 (EC 2.3.1.26), encoded by SOAT1 or SOAT2.
- cholesterol-ester-9-octa + H2O -> cholesterol + elaidate + H+ in the endoplasmic reticulum. MAR03701 (EC 3.1.1.13), encoded by LIPA or CEL. Closed in the default model.
- (7Z)-octadecenoyl-CoA + cholesterol -> cholesterol-ester-7-octade + CoA in the endoplasmic reticulum. MAR03643 (EC 2.3.1.26), encoded by SOAT1 or SOAT2.
- (6Z,9Z)-octadecadienoyl-CoA + cholesterol -> cholesterol-ester-6,9-octa + CoA in the endoplasmic reticulum. MAR03644 (EC 2.3.1.26), encoded by SOAT1 or SOAT2.
- cholesterol-ester-6,9-octa + H2O -> (6Z,9Z)-octadecadienoic acid + cholesterol + H+ in the endoplasmic reticulum. MAR03703 (EC 3.1.1.13), encoded by LIPA or CEL. Closed in the default model.
- cholesterol + nonadecanoyl-CoA -> cholesterol-ester-nanode + CoA in the endoplasmic reticulum. MAR03645 (EC 2.3.1.26), encoded by SOAT1 or SOAT2.
- cholesterol-ester-nanode + H2O -> cholesterol + H+ + nonadecylic acid in the endoplasmic reticulum. MAR03704 (EC 3.1.1.13), encoded by LIPA or CEL. Closed in the default model.
- cholesterol + eicosanoyl-CoA -> cholesterol-ester-eico + CoA in the endoplasmic reticulum. MAR03646 (EC 2.3.1.26), encoded by SOAT1 or SOAT2.
- cholesterol-ester-eico + H2O -> cholesterol + eicosanoate + H+ in the endoplasmic reticulum. MAR03705 (EC 3.1.1.13), encoded by LIPA or CEL. Closed in the default model.
- (13Z)-eicosenoyl-CoA + cholesterol -> cholesterol-ester-13-eicose + CoA in the endoplasmic reticulum. MAR03647 (EC 2.3.1.26), encoded by SOAT1 or SOAT2.
- cholesterol-ester-13-eicose + H2O -> (13Z)-eicosenoic acid + cholesterol + H+ in the endoplasmic reticulum. MAR03706 (EC 3.1.1.13), encoded by LIPA or CEL. Closed in the default model.
- (11Z)-eicosenoyl-CoA + cholesterol -> cholesterol-ester-11-eico + CoA in the endoplasmic reticulum. MAR03648 (EC 2.3.1.26), encoded by SOAT1 or SOAT2.
- cholesterol-ester-11-eico + H2O -> cholesterol + cis-gondoic acid + H+ in the endoplasmic reticulum. MAR03707 (EC 3.1.1.13), encoded by LIPA or CEL. Closed in the default model.
- 9-eicosenoyl-CoA + cholesterol -> cholesterol-ester-9-eicose + CoA in the endoplasmic reticulum. MAR03649 (EC 2.3.1.26), encoded by SOAT1 or SOAT2.
- cholesterol-ester-9-eicose + H2O -> 9-eicosenoic acid + cholesterol + H+ in the endoplasmic reticulum. MAR03708 (EC 3.1.1.13), encoded by LIPA or CEL. Closed in the default model.
- (8Z,11Z)-eicosadienoyl-CoA + cholesterol -> cholesterol-ester-8,11-eico + CoA in the endoplasmic reticulum. MAR03650 (EC 2.3.1.26), encoded by SOAT1 or SOAT2.
- cholesterol-ester-8,11-eico + H2O -> 8,11-eicosadienoic acid + cholesterol + H+ in the endoplasmic reticulum. MAR03709 (EC 3.1.1.13), encoded by LIPA or CEL. Closed in the default model.
- (5Z,8Z,11Z)-eicosatrienoyl-CoA + cholesterol -> cholesterol-ester-5,8,11-eico + CoA in the endoplasmic reticulum. MAR03651 (EC 2.3.1.26), encoded by SOAT1 or SOAT2.
- cholesterol-ester-5,8,11-eico + H2O -> cholesterol + H+ + mead acid in the endoplasmic reticulum. MAR03710 (EC 3.1.1.13), encoded by LIPA or CEL. Closed in the default model.
- cholesterol + heneicosanoyl-CoA -> cholesterol-ester-heneico + CoA in the endoplasmic reticulum. MAR03652 (EC 2.3.1.26), encoded by SOAT1 or SOAT2.
- cholesterol-ester-heneico + H2O -> cholesterol + H+ + henicosanoic acid in the endoplasmic reticulum. MAR03711 (EC 3.1.1.13), encoded by LIPA or CEL. Closed in the default model.
- cholesterol + docosanoyl-CoA -> cholesterol-ester-docosa + CoA in the endoplasmic reticulum. MAR03653 (EC 2.3.1.26), encoded by SOAT1 or SOAT2.
- cholesterol-ester-docosa + H2O -> behenic acid + cholesterol + H+ in the endoplasmic reticulum. MAR03712 (EC 3.1.1.13), encoded by LIPA or CEL. Closed in the default model.
- (13Z)-docosenoyl-CoA + cholesterol -> cholesterol-ester-13-docose + CoA in the endoplasmic reticulum. MAR03654 (EC 2.3.1.26), encoded by SOAT1 or SOAT2.
- cholesterol-ester-13-docose + H2O -> cholesterol + cis-erucic acid + H+ in the endoplasmic reticulum. MAR03713 (EC 3.1.1.13), encoded by LIPA or CEL. Closed in the default model.
- (11Z)-docosenoyl-CoA + cholesterol -> cholesterol-ester-11-docose + CoA in the endoplasmic reticulum. MAR03655 (EC 2.3.1.26), encoded by SOAT1 or SOAT2.
- cholesterol-ester-11-docose + H2O -> cholesterol + cis-cetoleic acid + H+ in the endoplasmic reticulum. MAR03714 (EC 3.1.1.13), encoded by LIPA or CEL. Closed in the default model.
- cholesterol + tricosanoyl-CoA -> cholesterol-ester-trico + CoA in the endoplasmic reticulum. MAR03656 (EC 2.3.1.26), encoded by SOAT1 or SOAT2.
- cholesterol-ester-trico + H2O -> cholesterol + H+ + tricosanoic acid in the endoplasmic reticulum. MAR03715 (EC 3.1.1.13), encoded by LIPA or CEL. Closed in the default model.
- cholesterol + tetracosanoyl-CoA -> cholesterol-ester-tetraco + CoA in the endoplasmic reticulum. MAR03657 (EC 2.3.1.26), encoded by SOAT1 or SOAT2.
- cholesterol-ester-tetraco + H2O -> cholesterol + H+ + lignocerate in the endoplasmic reticulum. MAR03716 (EC 3.1.1.13), encoded by LIPA or CEL. Closed in the default model.
- (15Z)-tetracosenoyl-CoA + cholesterol -> cholesterol-ester-15-tetra + CoA in the endoplasmic reticulum. MAR03658 (EC 2.3.1.26), encoded by SOAT1 or SOAT2.
- cholesterol-ester-15-tetra + H2O -> cholesterol + H+ + nervonic acid in the endoplasmic reticulum. MAR03717 (EC 3.1.1.13), encoded by LIPA or CEL. Closed in the default model.
- cholesterol + hexacosanoyl-CoA -> cholesterol-ester-hexacosa + CoA in the endoplasmic reticulum. MAR03659 (EC 2.3.1.26), encoded by SOAT1 or SOAT2.
- cholesterol-ester-hexacosa + H2O -> cerotic acid + cholesterol + H+ in the endoplasmic reticulum. MAR03718 (EC 3.1.1.13), encoded by LIPA or CEL. Closed in the default model.
- cholesterol + hexacosenoyl-CoA -> cholesterol-ester-hexecose + CoA in the endoplasmic reticulum. MAR03660 (EC 2.3.1.26), encoded by SOAT1 or SOAT2.
- cholesterol-ester-hexecose + H2O -> cholesterol + H+ + ximenic acid in the endoplasmic reticulum. MAR03719 (EC 3.1.1.13), encoded by LIPA or CEL. Closed in the default model.
- cholesterol + linolenoyl-CoA -> cholesterol-ester-linolen + CoA in the endoplasmic reticulum. MAR03661 (EC 2.3.1.26), encoded by SOAT1 or SOAT2. PMID 2760547, 7822296, 9242919.
- cholesterol-ester-linolen + H2O -> cholesterol + H+ + linolenate in the endoplasmic reticulum. MAR03720 (EC 3.1.1.13), encoded by LIPA or CEL. PMID 11230747, 8112342. Closed in the default model.
- (6Z,9Z,12Z,15Z)-octadecatetraenoyl-CoA + cholesterol -> cholesterol-ester-6,9,12,15-octa + CoA in the endoplasmic reticulum. MAR03662 (EC 2.3.1.26), encoded by SOAT1 or SOAT2.
- cholesterol-ester-6,9,12,15-octa + H2O -> cholesterol + H+ + stearidonic acid in the endoplasmic reticulum. MAR03721 (EC 3.1.1.13), encoded by LIPA or CEL. Closed in the default model.
- (8Z,11Z,14Z,17Z)-eicosatetraenoyl-CoA + cholesterol -> cholesterol-ester-8,11,14,17-eico + CoA in the endoplasmic reticulum. MAR03663 (EC 2.3.1.26), encoded by SOAT1 or SOAT2.
- cholesterol-ester-8,11,14,17-eico + H2O -> cholesterol + H+ + omega-3-arachidonic acid in the endoplasmic reticulum. MAR03722 (EC 3.1.1.13), encoded by LIPA or CEL. Closed in the default model.
- (5Z,8Z,11Z,14Z,17Z)-eicosapentaenoyl-CoA + cholesterol -> cholesterol-ester-5,8,11,14,17-eico + CoA in the endoplasmic reticulum. MAR03664 (EC 2.3.1.26), encoded by SOAT1 or SOAT2.
- cholesterol-ester-5,8,11,14,17-eico + H2O -> cholesterol + EPA + H+ in the endoplasmic reticulum. MAR03723 (EC 3.1.1.13), encoded by LIPA or CEL. Closed in the default model.
- (7Z,10Z,13Z,16Z,19Z)-docosapentaenoyl-CoA + cholesterol -> cholesterol-ester-7,10,13,16,19-docosa + CoA in the endoplasmic reticulum. MAR03665 (EC 2.3.1.26), encoded by SOAT1 or SOAT2.
- cholesterol-ester-7,10,13,16,19-docosa + H2O -> cholesterol + DPA + H+ in the endoplasmic reticulum. MAR03724 (EC 3.1.1.13), encoded by LIPA or CEL. Closed in the default model.
- (9Z,12Z,15Z,18Z,21Z)-tetracosapentaenoyl-CoA + cholesterol -> cholesterol-ester-9,12,15,18,21-tetra + CoA in the endoplasmic reticulum. MAR03666 (EC 2.3.1.26), encoded by SOAT1 or SOAT2.
- cholesterol-ester-9,12,15,18,21-tetra + H2O -> (9Z,12Z,15Z,18Z,21Z)-TPA + cholesterol + H+ in the endoplasmic reticulum. MAR03725 (EC 3.1.1.13), encoded by LIPA or CEL. Closed in the default model.
- (6Z,9Z,12Z,15Z,18Z,21Z)-tetracosahexaenoyl-CoA + cholesterol -> cholesterol-ester-6,9,12,15,18,21-tetra + CoA in the endoplasmic reticulum. MAR03667 (EC 2.3.1.26), encoded by SOAT1 or SOAT2.
- cholesterol-ester-6,9,12,15,18,21-tetra + H2O -> (6Z,9Z,12Z,15Z,18Z,21Z)-THA + cholesterol + H+ in the endoplasmic reticulum. MAR03726 (EC 3.1.1.13), encoded by LIPA or CEL. Closed in the default model.
- (4Z,7Z,10Z,13Z,16Z,19Z)-docosahexaenoyl-CoA + cholesterol -> cholesterol-ester-4,7,10,13,16,19-doco + CoA in the endoplasmic reticulum. MAR03668 (EC 2.3.1.26), encoded by SOAT1 or SOAT2.
- cholesterol-ester-4,7,10,13,16,19-doco + H2O -> cholesterol + DHA + H+ in the endoplasmic reticulum. MAR03727 (EC 3.1.1.13), encoded by LIPA or CEL. Closed in the default model.
- (11Z,14Z,17Z)-eicosatrienoyl-CoA + cholesterol -> cholesterol-ester-11,14,17-eico + CoA in the endoplasmic reticulum. MAR03669 (EC 2.3.1.26), encoded by SOAT1 or SOAT2.
- cholesterol-ester-11,14,17-eico + H2O -> (11Z,14Z,17Z)-eicosatrienoic acid + cholesterol + H+ in the endoplasmic reticulum. MAR03728 (EC 3.1.1.13), encoded by LIPA or CEL. Closed in the default model.
- 13,16,19-docosatrienoyl-CoA + cholesterol -> cholesterol-ester-13,16,19-doco + CoA in the endoplasmic reticulum. MAR03670 (EC 2.3.1.26), encoded by SOAT1 or SOAT2.
- cholesterol-ester-13,16,19-doco + H2O -> 13,16,19-docosatrienoic acid + cholesterol + H+ in the endoplasmic reticulum. MAR03729 (EC 3.1.1.13), encoded by LIPA or CEL. Closed in the default model.
- 10,13,16,19-docosatetraenoyl-CoA + cholesterol -> cholesterol-ester-10,13,16,19-docosa + CoA in the endoplasmic reticulum. MAR03671 (EC 2.3.1.26), encoded by SOAT1 or SOAT2.
- 12,15,18,21-tetracosatetraenoyl-CoA + cholesterol -> cholesterol-ester-12,15,18,21-tetracosa + CoA in the endoplasmic reticulum. MAR03672 (EC 2.3.1.26), encoded by SOAT1 or SOAT2.
- cholesterol + linoleoyl-CoA -> cholesterol-ester-lin + CoA in the endoplasmic reticulum. MAR03673 (EC 2.3.1.26), encoded by SOAT1 or SOAT2. PMID 2760547, 7822296, 9242919.
- cholesterol-ester-lin + H2O -> cholesterol + H+ + linoleate in the endoplasmic reticulum. MAR03732 (EC 3.1.1.13), encoded by LIPA or CEL. PMID 11230747, 8112342. Closed in the default model.
- cholesterol + gamma-linolenoyl-CoA -> cholesterol-ester-gamma-lin + CoA in the endoplasmic reticulum. MAR03674 (EC 2.3.1.26), encoded by SOAT1 or SOAT2. PMID 2760547, 7822296, 9242919.
- cholesterol-ester-gamma-lin + H2O -> cholesterol + gamma-linolenate + H+ in the endoplasmic reticulum. MAR03733 (EC 3.1.1.13), encoded by LIPA or CEL. PMID 11230747, 8112342. Closed in the default model.
- cholesterol + dihomo-gamma-linolenoyl-CoA -> cholesterol-ester-dihomo-gamma + CoA in the endoplasmic reticulum. MAR03675 (EC 2.3.1.26), encoded by SOAT1 or SOAT2.
- cholesterol-ester-dihomo-gamma + H2O -> cholesterol + dihomo-gamma-linolenate + H+ in the endoplasmic reticulum. MAR03734 (EC 3.1.1.13), encoded by LIPA or CEL. Closed in the default model.
- arachidonyl-CoA + cholesterol -> cholesterol-ester-arach + CoA in the endoplasmic reticulum. MAR03676 (EC 2.3.1.26), encoded by SOAT1 or SOAT2. PMID 2760547, 7822296, 9242919.
- cholesterol-ester-arach + H2O -> arachidonate + cholesterol + H+ in the endoplasmic reticulum. MAR03735 (EC 3.1.1.13), encoded by LIPA or CEL. PMID 11230747, 8112342. Closed in the default model.
- (7Z,10Z,13Z,16Z)-docosatetraenoyl-CoA + cholesterol -> cholesterol-ester-7,10,13,16-docosa + CoA in the endoplasmic reticulum. MAR03677 (EC 2.3.1.26), encoded by SOAT1 or SOAT2.
- cholesterol-ester-7,10,13,16-docosa + H2O -> adrenic acid + cholesterol + H+ in the endoplasmic reticulum. MAR03736 (EC 3.1.1.13), encoded by LIPA or CEL. Closed in the default model.
- (9Z,12Z,15Z,18Z)-tetracosatetraenoyl-CoA + cholesterol -> cholesterol-ester-9,12,15,18-tetraco + CoA in the endoplasmic reticulum. MAR03678 (EC 2.3.1.26), encoded by SOAT1 or SOAT2.
- cholesterol-ester-9,12,15,18-tetraco + H2O -> (9Z,12Z,15Z,18Z)-TTA + cholesterol + H+ in the endoplasmic reticulum. MAR03737 (EC 3.1.1.13), encoded by LIPA or CEL. Closed in the default model.
- (6Z,9Z,12Z,15Z,18Z)-tetracosapentaenoyl-CoA + cholesterol -> cholesterol-ester-6,9,12,15,18-tetraco + CoA in the endoplasmic reticulum. MAR03679 (EC 2.3.1.26), encoded by SOAT1 or SOAT2.
- cholesterol-ester-6,9,12,15,18-tetraco + H2O -> (6Z,9Z,12Z,15Z,18Z)-TPA + cholesterol + H+ in the endoplasmic reticulum. MAR03738 (EC 3.1.1.13), encoded by LIPA or CEL. Closed in the default model.
- (4Z,7Z,10Z,13Z,16Z)-docosapentaenoyl-CoA + cholesterol -> cholesterol-ester-4,7,10,13,16-docosa + CoA in the endoplasmic reticulum. MAR03680 (EC 2.3.1.26), encoded by SOAT1 or SOAT2.
- cholesterol-ester-4,7,10,13,16-docosa + H2O -> (4Z,7Z,10Z,13Z,16Z)-DPA + cholesterol + H+ in the endoplasmic reticulum. MAR03739 (EC 3.1.1.13), encoded by LIPA or CEL. Closed in the default model.
- (11Z,14Z)-eicosadienoyl-CoA + cholesterol -> cholesterol-ester-11,14-eicosa + CoA in the endoplasmic reticulum. MAR03681 (EC 2.3.1.26), encoded by SOAT1 or SOAT2.
- cholesterol-ester-11,14-eicosa + H2O -> (11Z,14Z)-eicosadienoic acid + cholesterol + H+ in the endoplasmic reticulum. MAR03740 (EC 3.1.1.13), encoded by LIPA or CEL. Closed in the default model.
- (13Z,16Z)-docosadienoyl-CoA + cholesterol -> cholesterol-ester-13,16-docosa + CoA in the endoplasmic reticulum. MAR03682 (EC 2.3.1.26), encoded by SOAT1 or SOAT2.
- cholesterol-ester-13,16-docosa + H2O -> (13Z,16Z)-docosadienoic acid + cholesterol + H+ in the endoplasmic reticulum. MAR03741 (EC 3.1.1.13), encoded by LIPA or CEL. Closed in the default model.
- 10,13,16-docosatrienoyl-CoA + cholesterol -> cholesterol-ester-10,13,16-docosa + CoA in the endoplasmic reticulum. MAR03683 (EC 2.3.1.26), encoded by SOAT1 or SOAT2.

Genes: LIPA, CEL, SOAT1, SOAT2